699034.5.PATRIC.KEGGprot.bhi (csbl/cdifficile_diet_interactions): Exchange and demand reactions
Organism: an organism or community that the file does not name
48 reactions.

Boundary reactions, extracellular, both ways: Cl-; PAN; L-Proline; Trithionate; L-Lysine; L-Methionine; Na+; Nitrite; L-Glutamate; Sulfite; Sucrose; HYXN; Riboflavin; Nitrate; L-Arginine; L-Tyrosine; Ca2+; Phosphate; L-Valine; L-Isoleucine; L-Phenylalanine; L-Histidine; BIOT; L-Tryptophan; Nicotinamide; L-Leucine; Mn2+; Folate; Pyridoxol; Mg; Fe2+; K+; Cytosine; Co2+; D-mannose-6-phosphate; H+; H2O; Menaquinol 8; L-Alanine; L-Asparagine; L-Aspartate; L-Cysteine; L-Glutamine; Glycine; L-Serine; L-Threonine; D-Glucose.

Boundary reactions, cytosol, leaves the system: Biomass.